One subsystem of Path2Models BMID000000142658, a genome-scale metabolic model of Rhodanobacter sp. 2APBS1: 4 reactions and 3 genes.
The model assigns no subsystems; reactions are grouped by the KEGG pathway of their KEGG reaction, so a group may be only a fragment of its pathway. Arrows are two-way because the pipeline did not curate directions.

reaction | equation | compartment | EC | gene rule | PMID
dienelactone hydrolase | H2O + 3-Chloro-2-methyldienelactone <=> H(+) + 3-chloro-2-methyl-maleylacetate | intracellular | 3.1.1.45 | R2APBS1_1329 | -
dienelactone hydrolase | H2O + 2-chloro-5-methyl-dienelactone <=> H(+) + 2-chloro-5-methyl-maleylacetate | intracellular | 3.1.1.-, 3.1.1.45 | R2APBS1_1329 | -
Toluene,NADPH:oxogen oxidoreductase (3-hydroxylating) | H2O + 3-phenylphenol + NADP(+) <=> H(+) + dioxygen + NADPH + toluene | intracellular | 1.14.13.- | R2APBS1_0716 | -
toluene,NADH:oxygen oxidoreductase (1,2-hydroxylating) | H(+) + NADH(2-) + dioxygen + toluene <=> toluene-cis-1,2-dihydrodiol + NAD(+) | intracellular | 1.14.12.11 | R2APBS1_1082 | -

Genes: R2APBS1_1082, R2APBS1_1329, R2APBS1_0716

Subsystem: Toluene degradation